Squalene and cholesterol synthesis in Staphylococcus aureus subsp aureus CIG547
Subsystem of AGORA2 Staphylococcus aureus subsp aureus CIG547, a genome-scale metabolic model of Staphylococcus aureus subsp aureus CIG547, version 2.01. It holds 4 reactions and 4 genes.

- CoA + H+ + Hydroxymethylglutaryl-CoA <=> Acetoacetyl-CoA + Acetyl-CoA + H2O in the cytosol. Hydroxymethylglutaryl CoA synthase (EC 2.3.3.10), encoded by DH50_RS06145.
- Isopentenyl diphosphate <=> Dimethylallyl diphosphate in the cytosol. Isopentenyl-Diphosphate D-Isomerase (EC 5.3.3.2), encoded by DH50_RS05190.
- ATP + (R)-mevalonate => (R)-5-phosphonatomevalonate(3-) + ADP + H+ in the cytosol. Mevalonate Kinase (ATP) Cytosol, encoded by DH50_RS10415.
- (R)-5-phosphonatomevalonate(3-) + ATP => (R)-5-Diphosphomevalonate + ADP in the cytosol. Phosphomevalonate Kinase, Cytosol, encoded by DH50_RS10420.

Genes: DH50_RS06145, DH50_RS05190, DH50_RS10415, DH50_RS10420